AGORA2 Escherichia coli KTE84: genome-scale metabolic model of Escherichia coli KTE84 (version 2.01)
AGORA2 reconstructs the metabolism of human-associated microbes: drafts from KBase/ModelSEED refined with the DEMETER pipeline (Heinken et al. 2023, PMID 36658342).

The model has 3580 reactions, 3129 metabolites and 1413 genes. Metabolites by compartment: cytosol 2023, extracellular space 553, periplasm 553.

Subsystems (reactions, genes):
- Transport, periplasmatic: 1145, 0
- Exchange/demand reaction: 571, 112
- Glycerophospholipid metabolism: 206, 73
- Drug metabolism: 186, 5
- Fatty acid synthesis: 133, 15
- Nucleotide interconversion: 86, 76
- Arginine and proline metabolism: 45, 72
- Xenobiotics metabolism: 42, 45
- Cell wall biosynthesis: 39, 36
- Reactions with no subsystem: 39, 18
- Glycolysis/gluconeogenesis: 38, 68
- Pyruvate metabolism: 33, 74
- Valine, leucine, and isoleucine metabolism: 32, 36
- Pentose and glucuronate interconversions: 30, 52
- Pentose phosphate pathway: 30, 45
- Methionine and cysteine metabolism: 30, 39
- Fructose and mannose metabolism: 30, 65
- Lipopolysaccharide biosynthesis: 30, 33
- Folate metabolism: 29, 32
- Ubiquinone and other terpenoid-quinone biosynthesis: 28, 17
- Starch and sucrose metabolism: 27, 31
- Citric acid cycle: 26, 49
- Flavonoid, isoflavonoid, and polyphenol metabolism: 23, 22
- Glycine, serine, alanine, and threonine metabolism: 23, 41
- Pyrimidine synthesis: 23, 22
- Lysine metabolism: 22, 27
- Fatty acid oxidation: 21, 23
- Glyoxylate and dicarboxylate metabolism: 20, 41
- Vitamin B12 metabolism: 20, 14
- NAD metabolism: 20, 29
- Terpenoid backbone biosynthesis: 20, 16
- Phenylalanine metabolism: 20, 25
- Biotin metabolism: 19, 13
- Propanoate metabolism: 18, 40
- Tryptophan metabolism: 18, 28
- Peptide metabolism: 18, 9
- Purine catabolism: 17, 28
- Aminosugar metabolism: 17, 31
- Pyrimidine catabolism: 16, 22
- Miscellaneous: 16, 27
- Vitamin B2 metabolism: 16, 23
- Histidine metabolism: 16, 19
- Thiamine metabolism: 15, 23
- Galactose metabolism: 15, 25
- Vitamin B6 metabolism: 14, 21
- Sulfur metabolism: 14, 21
- CoA synthesis: 13, 11
- Purine synthesis: 13, 15
- Sphingolipid metabolism: 13, 8
- Glutathione metabolism: 12, 22
- Glutamate metabolism: 12, 21
- Alanine and aspartate metabolism: 12, 17
- Tyrosine metabolism: 10, 19
- Butanoate metabolism: 9, 10
- Heme synthesis: 9, 12
- Inositol phosphate metabolism: 9, 9
- Ascorbate and aldarate metabolism: 8, 13
- Beta-alanine metabolism: 8, 19
- Urea cycle: 8, 18
- N-glycan degradation: 8, 8
- Bile acid metabolism: 6, 2
- Nucleotide sugar metabolism: 6, 10
- Others: 6, 8
- Methane metabolism: 5, 6
- Plant polysaccharide degradation: 5, 4
- Cholesterol metabolism: 5, 4
- O-glycan degradation: 5, 2
- Unassigned: 5, 8
- Benzoate degradation: 4, 3
- Aminobenzoate degradation: 4, 6
- Nucleotide salvage pathway: 4, 6
- Phenylpropanoid biosynthesis: 4, 2
- Squalene and cholesterol synthesis: 4, 8
- Primary amine metabolism: 4, 5
- Geraniol degradation: 4, 9
- Nitrogen metabolism: 4, 4
- Vitamin A metabolism: 4, 12
- Zeatin biosynthesis: 3, 3
- Fluorobenzoate degradation: 3, 1
- Steroid metabolism: 3, 5
- Tetrahydrobiopterin metabolism: 3, 3
- Fatty acid biosynthesis: 3, 2
- Taurine and hypotaurine metabolism: 3, 7
- ROS detoxification: 3, 8
- Chlorocyclohexane and chlorobenzene degradation: 2, 1
- Toluene degradation: 2, 3
- Atrazine degradation: 2, 2
- Oxidative phosphorylation: 2, 3
- Biosynthesis of siderophore group nonribosomal peptides: 2, 3
- Diterpenoid biosynthesis: 2, 1
- tRNA Charging: 2, 3
- Bile acid synthesis: 2, 10
- Histone phosphorylation: 2, 5
- Limonene and pinene degradation: 2, 3
- Naphthalene degradation: 2, 4
- CoA catabolism: 2, 3
- Isoquinoline alkaloid biosynthesis: 2, 2
- Selenoamino acid metabolism: 2, 4
- Carbon fixation pathways in prokaryotes: 1, 5
- Glycine, serine and threonine metabolism: 1, 1
- Transport, extracellular: 1, 0
- C5-branched dibasic acid metabolism: 1, 2
- Nicotine degradation: 1, 1
- Heparan sulfate degradation: 1, 1
- Glycosphingolipid metabolism: 1, 2
- Arachidonic acid metabolism: 1, 2
- D-Arginine and D-ornithine metabolism: 1, 2
- Cyanoamino acid metabolism: 1, 2
- Lipoate metabolism: 1, 2
- Carbon fixation in photosynthetic organisms: 1, 1